Transport, Endoplasmic Reticular in Saccharomyces cerevisiae S288C
Subsystem of SciMM904wyr1 (JBEI/jqmm), a genome-scale metabolic model of Saccharomyces cerevisiae S288C. It holds 16 reactions.

1. 6 phospho D glucono 1 5 lactone endoplasmic reticular transport via diffusion
   6-phospho-D-glucono-1,5-lactone [cytosol] <=> 6-phospho-D-glucono-1,5-lactone [endoplasmic reticulum]

2. Ceramide 1  C24  endoplasmic reticular transport
   Ceramide-1 (Sphinganine:n-C24:0) [cytosol] <=> Ceramide-1 (Sphinganine:n-C24:0) [endoplasmic reticulum]

3. Ceramide 1  C26  endoplasmic reticular transport
   Ceramide-1 (Sphinganine:n-C26:0) [cytosol] <=> Ceramide-1 (Sphinganine:n-C26:0) [endoplasmic reticulum]

4. Ceramide 2  C24  endoplasmic reticular transport
   Ceramide-2 (Phytosphingosine:n-C24:0) [cytosol] <=> Ceramide-2 (Phytosphingosine:n-C24:0) [endoplasmic reticulum]

5. Ceramide 2  C26  endoplasmic reticular transport
   Ceramide-2 (Phytosphingosine:n-C26:0) [cytosol] <=> Ceramide-2 (Phytosphingosine:n-C26:0) [endoplasmic reticulum]

6. Dolichol phosphate endoplasmic reticular transport via proton symport
   Dolichol phosphate [cytosol] + H+ [cytosol] <=> Dolichol phosphate [endoplasmic reticulum] + H+ [endoplasmic reticulum]

7. Ergosterol endoplasmic reticular transport
   Ergosterol [endoplasmic reticulum] <=> Ergosterol [cytosol]

8. Ergosta 5 6 22 24  28  tetraen 3beta ol endoplamic reticular transport
   Ergosta-5,7,22,24,(28)-tetraen-3beta-ol [cytosol] <=> Ergosta-5,7,22,24,(28)-tetraen-3beta-ol [endoplasmic reticulum]

9. Glucose 6 phosphate endoplasmic reticular transport via diffusion
   D-Glucose 6-phosphate [cytosol] <=> D-Glucose 6-phosphate [endoplasmic reticulum]

10. H2O endoplasmic reticulum transport
   H2O [cytosol] <=> H2O [endoplasmic reticulum]

11. Mannan endoplasmic reticulum transport via diffusion
   Mannan [cytosol] <=> Mannan [endoplasmic reticulum]

12. O2  transport  endoplasmic reticulum
   O2 [cytosol] <=> O2 [endoplasmic reticulum]

13. Phytosphinganine 1 phosphate endoplasmic reticular transport
   Phytosphingosine 1-phosphate [cytosol] => Phytosphingosine 1-phosphate [endoplasmic reticulum]

14. Sphinganine 1 phosphate endoplasmic reticular transport
   Sphinganine 1-phosphate [cytosol] => Sphinganine 1-phosphate [endoplasmic reticulum]

15. Squalene 2 3 epoxide endoplamic reticular transport
   (S)-Squalene-2,3-epoxide [endoplasmic reticulum] <=> (S)-Squalene-2,3-epoxide [cytosol]

16. Squalene endoplamic reticular transport
   Squalene [cytosol] <=> Squalene [endoplasmic reticulum]